Database (ssbio/AraRoot): Flavonoid biosynthesis
Organism: Arabidopsis thaliana
16 reactions and 4 genes.
The model file names no subsystems; reactions are grouped by the subsystem or pathway that their identifiers have in BiGG, VMH, KEGG or MetaCyc, so a group may be only a fragment of its pathway.

1. cis-3,4-leucopelargonidin:NADP+ 4-oxidoreductase (R03123[R,c,GS1])
   Dihydrokaempferol + NADPH + H+ → cis-3,4-Leucopelargonidin + NADP+  (cytosol)
   Genes: DFR

2. flavanone,2-oxoglutarate:oxygen oxidoreductase (3-hydroxylating) (R03640[R,c,GS1])
   Eriodictyol + Oxygen + 2-Oxoglutarate → CO2 + Succinate + Taxifolin  (cytosol)
   Genes: F3H

3. leucocyanidin:NADP+ 4-oxidoreductase (R03636[R,c,GS1])
   Taxifolin + NADPH + H+ → Leucocyanidin + NADP+  (cytosol)
   Genes: DFR

4. flavanone,2-oxoglutarate:oxygen oxidoreductase (3-hydroxylating) (R05039[R,c,GS1])
   Pentahydroxyflavanone + Oxygen + 2-Oxoglutarate → CO2 + Succinate + Dihydromyricetin  (cytosol)
   Genes: F3H

5. leucodelphinidin:NADP+ 4-oxidoreductase (R05038[R,c,GS1])
   Dihydromyricetin + NADPH + H+ → Leucodelphinidin + NADP+  (cytosol)
   Genes: DFR

6. flavonoid,NADPH:oxygen oxidoreductase (3'-hydroxylating) (R06537[R,c,GS1])
   Apigenin + NADPH + Oxygen + H+ → Luteolin + H2O + NADP+  (cytosol)
   Genes: TT7

7. flavan-3-ol:NADP+ oxidoreductase (R06541[R,c,GS1])
   Pelargonidin + NADPH + 4 H+ → (-)-Epiafzelechin + NADP+  (cytosol)
   Genes: BAN

8. flavan-3-ol:NADP+ oxidoreductase (R06542[R,c,GS1])
   Cyanidin + NADPH + 4 H+ → (-)-Epicatechin + NADP+  (cytosol)
   Genes: BAN

9. flavan-3-ol:NADP+ oxidoreductase (R06543[R,c,GS1])
   Delphinidin + NADPH + 4 H+ → (-)-Epigallocatechin + NADP+  (cytosol)
   Genes: BAN

10. flavonoid,NADPH:oxygen oxidoreductase (3'-hydroxylating) (R08002[R,c,GS1])
   Butin + H2O + NADP+ → Liquiritigenin + NADPH + Oxygen + H+  (cytosol)
   Genes: TT7

11. flavanone,2-oxoglutarate:oxygen oxidoreductase (3-hydroxylating) (R07996[R,c,GS1])
   Oxygen + 2-Oxoglutarate + Liquiritigenin → CO2 + Succinate + Garbanzol  (cytosol)
   Genes: F3H

12. 5-deoxyleucopelargonidin:NADP+ 4-oxidoreductase (R07998[R,c,GS1])
   NADPH + H+ + Garbanzol → 5-Deoxyleucopelargonidin + NADP+  (cytosol)
   Genes: DFR

13. flavanone,2-oxoglutarate:oxygen oxidoreductase (3-hydroxylating) (R07993[R,c,GS1])
   Pinocembrin + Oxygen + 2-Oxoglutarate → Pinobanksin + CO2 + Succinate  (cytosol)
   Genes: F3H

14. flavanone,2-oxoglutarate:oxygen oxidoreductase (3-hydroxylating) (R07997[R,c,GS1])
   Oxygen + 2-Oxoglutarate + Butin → CO2 + Succinate + Fustin  (cytosol)
   Genes: F3H

15. flavonoid,NADPH:oxygen oxidoreductase (3'-hydroxylating) (R08032[R,c,GS1])
   Fustin + H2O + NADP+ → Garbanzol + NADPH + Oxygen + H+  (cytosol)
   Genes: TT7

16. 5-deoxyleucocyanidin:NADP+ 4-oxidoreductase (R07999[R,c,GS1])
   NADPH + H+ + Fustin → Fisetinidol-4beta-ol + NADP+  (cytosol)
   Genes: DFR